AGORA2 Enterococcus faecalis C19315WT: Heme synthesis
Organism: Enterococcus faecalis C19315WT
7 reactions and 1 gene.

- Fe2+ + Protoporphyrin → 2 H+ + Protoheme in the cytosol. Ferrochelatase, Cytosol, no gene assigned.
- L-Glutamate 1-semialdehyde ⇌ 5-Amino-4-oxopentanoate in the cytosol. glutamate-1-semialdehyde aminotransferase (EC 5.4.3.8), no gene assigned.
- 2 5-Amino-4-oxopentanoate → 2 H2O + H+ + Porphobilinogen in the cytosol. Porphobilinogen Synthase (EC 4.2.1.24), no gene assigned.
- H2O + 4 Porphobilinogen → Hydroxymethylbilane + 4 Ammonium in the cytosol. Hydroxymethylbilane Synthase (EC 2.5.1.61, 4.3.1.8), no gene assigned.
- Hydroxymethylbilane → H2O + Uroporphyrinogen III in the cytosol. Uroporphyrinogen-Iii Synthase (EC 4.2.1.75), no gene assigned.
- 4 H+ + Uroporphyrinogen III → 4 CO2 + Coproporphyrinogen III in the cytosol. Uroporphyrinogen Decarboxylase (Uroporphyrinogen Iii) (EC 4.1.1.37), no gene assigned.
- Coproporphyrinogen III + 2 H+ + O2 → 2 CO2 + 2 H2O + Protoporphyrinogen IX in the cytosol. Coproporphyrinogen Oxidase (O2 Required) (EC 1.3.3.3), encoded by Q9C_RS10445.